matlab (sysbiolux/ISB705MetabolicNetworkModeling): Transport, extracellular (part 5 of 21)
Organism: Homo sapiens
2652 reactions and 291 genes.

431. Major Facilitator (Mfs) Tcdb:2.A.1.13.1
   Butyrate [cytosol] + Formate [extracellular space] <=> Formate [cytosol] + Butyrate [extracellular space]
   Genes: SLC16A1
   Evidence: PMID 12739169

432. Major Facilitator (Mfs) Tcdb:2.A.1.13.1
   Butyrate [cytosol] + Pyruvate [extracellular space] <=> Pyruvate [cytosol] + Butyrate [extracellular space]
   Genes: SLC16A1
   Evidence: PMID 12739169

433. Major Facilitator (Mfs) Tcdb:2.A.1.13.1
   Butyrate [cytosol] + Propionate [extracellular space] <=> Propionate [cytosol] + Butyrate [extracellular space]
   Genes: SLC16A1
   Evidence: PMID 12739169

434. Major Facilitator (Mfs) Tcdb:2.A.1.13.1
   Butyrate [cytosol] + (S)-Lactate [extracellular space] <=> (S)-Lactate [cytosol] + Butyrate [extracellular space]
   Genes: SLC16A1
   Evidence: PMID 12739169

435. Major Facilitator (Mfs) Tcdb:2.A.1.13.1
   All-Trans-Retinoate [cytosol] + Butyrate [extracellular space] <=> Butyrate [cytosol] + All-Trans-Retinoate [extracellular space]
   Genes: SLC16A1
   Evidence: PMID 12739169

436. Major Facilitator (Mfs) Tcdb:2.A.1.13.1
   (R)-3-Hydroxybutyrate [cytosol] + Butyrate [extracellular space] <=> (R)-3-Hydroxybutyrate [extracellular space] + Butyrate [cytosol]
   Genes: SLC16A1
   Evidence: PMID 12739169

437. Major Facilitator (Mfs) Tcdb:2.A.1.13.1
   (R)-3-Hydroxybutyrate [cytosol] + Formate [extracellular space] <=> (R)-3-Hydroxybutyrate [extracellular space] + Formate [cytosol]
   Genes: SLC16A1
   Evidence: PMID 12739169

438. Major Facilitator (Mfs) Tcdb:2.A.1.13.1
   (R)-3-Hydroxybutyrate [cytosol] + Propionate [extracellular space] <=> Propionate [cytosol] + (R)-3-Hydroxybutyrate [extracellular space]
   Genes: SLC16A1
   Evidence: PMID 12739169

439. Major Facilitator (Mfs) Tcdb:2.A.1.13.1
   (R)-3-Hydroxybutyrate [cytosol] + (S)-Lactate [extracellular space] <=> (R)-3-Hydroxybutyrate [extracellular space] + (S)-Lactate [cytosol]
   Genes: SLC16A1
   Evidence: PMID 12739169

440. Major Facilitator (Mfs) Tcdb:2.A.1.13.1
   (R)-3-Hydroxybutyrate [cytosol] + All-Trans-Retinoate [extracellular space] <=> (R)-3-Hydroxybutyrate [extracellular space] + All-Trans-Retinoate [cytosol]
   Genes: SLC16A1
   Evidence: PMID 12739169

441. Major Facilitator (Mfs) Tcdb:2.A.1.13.1
   All-Trans-Retinoate [cytosol] + Propionate [extracellular space] <=> Propionate [cytosol] + All-Trans-Retinoate [extracellular space]
   Genes: SLC16A1
   Evidence: PMID 12739169

442. Major Facilitator (Mfs) Tcdb:2.A.1.13.1
   Propionate [cytosol] + Pyruvate [extracellular space] <=> Pyruvate [cytosol] + Propionate [extracellular space]
   Genes: SLC16A1
   Evidence: PMID 12739169

443. Propionate Transport, Diffusion
   Propionate [extracellular space] => Propionate [cytosol]
   Evidence: PMID 8135845

444. Major Facilitator (Mfs) Tcdb:2.A.1.13.1
   (S)-Lactate [cytosol] + Propionate [extracellular space] <=> Propionate [cytosol] + (S)-Lactate [extracellular space]
   Genes: SLC16A1
   Evidence: PMID 12739169

445. Major Facilitator (Mfs) Tcdb:2.A.1.13.1
   All-Trans-Retinoate [cytosol] + (S)-Lactate [extracellular space] <=> All-Trans-Retinoate [extracellular space] + (S)-Lactate [cytosol]
   Genes: SLC16A1
   Evidence: PMID 12739169

446. Lactate Transport by Smct1
   Sodium [extracellular space] + (S)-Lactate [extracellular space] <=> Sodium [cytosol] + (S)-Lactate [cytosol]
   Genes: SLC5A8
   Evidence: PMID 8476015, 9425115

447. Transport of Prostaglandin J2, Lactate Antiport
   (S)-Lactate [extracellular space] + Prostaglandin J2 [cytosol] <=> (S)-Lactate [cytosol] + Prostaglandin J2 [extracellular space]
   Evidence: PMID 11997326

448. Transport of Prostaglandin J2, Diffusion
   Prostaglandin J2 [cytosol] <=> Prostaglandin J2 [extracellular space]
   Note: no evidence for such reaction,diffusion is assumed.

449. Transport of 6-Oxo-Prostaglandin F1Alpha, Lactate Antiport
   (S)-Lactate [extracellular space] + 6-Oxo-Prostaglandin F1Alpha [cytosol] <=> (S)-Lactate [cytosol] + 6-Oxo-Prostaglandin F1Alpha [extracellular space]
   Evidence: PMID 11997326

450. Transport of 15-Deoxy-Pgd2, Antiport with Lactate
   (S)-Lactate [extracellular space] + 15-Deoxy-Pgd2 [cytosol] <=> (S)-Lactate [cytosol] + 15-Deoxy-Pgd2 [extracellular space]
   Evidence: PMID 11997326

451. L-Lactate Reversible Transport via Proton Symport
   H+ [extracellular space] + (S)-Lactate [extracellular space] <=> H+ [cytosol] + (S)-Lactate [cytosol]
   Genes: SLC16A7 or SLC16A8 or SLC16A1 or SLC16A3 or BSG
   Evidence: PMID 10493836, 10510291, 11101640, 11827462, 12739169, 7835905, 8476015, 9425115, 9508842, 9649795, 9786900, 9824713

452. HMR 9622
   Urate [extracellular space] + (S)-Lactate [cytosol] => Urate [cytosol] + (S)-Lactate [extracellular space]
   Genes: SLC22A12

453. Urate Export from Cytosol
   Urate [cytosol] => Urate [extracellular space]

454. ATP-Binding Cassette (ABC) Tcdb:3.A.1.208.7, EC 2.3.1.86
   H2O [cytosol] + ATP [cytosol] + Urate [cytosol] => H+ [cytosol] + ADP [cytosol] + Orthophosphate [cytosol] + Urate [extracellular space]
   Genes: ABCC4
   Evidence: PMID 16586096

455. Propionate Transport by Smct1
   Sodium [extracellular space] + Propionate [extracellular space] <=> Sodium [cytosol] + Propionate [cytosol]
   Genes: SLC5A8

456. Pyruvate Transport by Smct1
   Sodium [extracellular space] + Pyruvate [extracellular space] <=> Pyruvate [cytosol] + Sodium [cytosol]
   Genes: SLC5A8

457. Transport of Pyruvate Reversible via Proton Symport
   H+ [extracellular space] + Pyruvate [extracellular space] <=> H+ [cytosol] + Pyruvate [cytosol]
   Genes: SLC16A3 or SLC16A7 or SLC16A1
   Evidence: PMID 10510291, 11101640, 12739169, 7835905, 8476015, 9425115, 9508842, 9649795, 9786900, 9824713

458. HMR_8670
   2 Chloride [extracellular space] + Formate [cytosol] => 2 Chloride [cytosol] + Formate [extracellular space]
   Genes: SLC26A6

459. Transport of L-Cysteate, Taurine Transport System
   2 Sodium [extracellular space] + Chloride [extracellular space] + L-Cysteic Acid [extracellular space] <=> L-Cysteic Acid [cytosol] + 2 Sodium [cytosol] + Chloride [cytosol]
   Evidence: PMID 4716833

460. 2-Methylbutyrylglycine Transport, Extracellular
   3 Sodium [cytosol] + Chloride [cytosol] + 2-Methylbutyrylglycine [cytosol] <=> 3 Sodium [extracellular space] + Chloride [extracellular space] + 2-Methylbutyrylglycine [extracellular space]
   Genes: SLC6A5
   Evidence: PMID 16899062, 2345678, 15817498, 12719981
   Note: N-arachidonyl-glycine is one of a series of N-arachidonyl-amino acids that are derived from arachidonic acid. N-arachidonyl-glycine is produced in a wide range of tissues with greatest abundance in the spinal cord. Here we report that N-arachidonyl-glycine is a reversible and non-competitive inhibitor of glycine transport by GLYT2a, but has little effect on glycine transport by GLYT1b or gamma-amino butyric acid transport by GAT1. It has previously been reported that the activity of GLYT2a is down-regulated by protein kinase C and therefore we investigated whether the actions of N-arachidonyl-

461. Na+-Cl- Symport
   Sodium [extracellular space] + Chloride [extracellular space] => Sodium [cytosol] + Chloride [cytosol]
   Genes: SLC12A3
   Evidence: PMID 12739168, 8528245, 8670281, 8812482

462. 3-Methyl-Crotonyl-Glycine Transport, Extracellular
   3 Sodium [cytosol] + Chloride [cytosol] + 3-Methylcrotonoylglycine [cytosol] <=> 3 Sodium [extracellular space] + Chloride [extracellular space] + 3-Methylcrotonoylglycine [extracellular space]
   Genes: SLC6A5
   Evidence: PMID 20649585, 12719981

463. Neurotransmitter:Sodium Symporter (Nss) Tcdb:2.A.22.3.3
   Sodium [extracellular space] + Chloride [extracellular space] + Taurine [extracellular space] => Sodium [cytosol] + Chloride [cytosol] + Taurine [cytosol]
   Genes: SLC6A6
   Evidence: PMID 12719981

464. Isovalerylglycine Transport, Extracellular
   3 Sodium [cytosol] + Chloride [cytosol] + Isovalerylglycine [cytosol] <=> 3 Sodium [extracellular space] + Chloride [extracellular space] + Isovalerylglycine [extracellular space]
   Genes: SLC6A5
   Evidence: PMID 20649585, 12719981

465. Transport of L-Oh-Proline by the Apical Imino Amino Acid Transporters in Kidney And Intestine
   2 Sodium [extracellular space] + Chloride [extracellular space] + Trans-4-Hydroxy-L-Proline [extracellular space] => 2 Sodium [cytosol] + Chloride [cytosol] + Trans-4-Hydroxy-L-Proline [cytosol]
   Genes: SLC6A20 and CLTRN
   Evidence: PMID 19657969, 15632147, 18195088, 18400692, 19184091, 16052352
   Note: IMINO transporter is suggested to be a candidate for iminoglycinuria (PMID: 16052352). Associted with collectrin in kidney.

466. Transport of Hydroxy-Proline
   Sodium [extracellular space] + L-Alanine [extracellular space] + Trans-4-Hydroxy-L-Proline [cytosol] => Sodium [cytosol] + L-Alanine [cytosol] + Trans-4-Hydroxy-L-Proline [extracellular space]
   Genes: SLC1A4
   Evidence: PMID 14502423, 17475673
   Note: ASCT1 helps in absorption of hydroxy-proline by aiding in its exit from the enterocytes into the blood stream. The ASCT1 transport system operates as an obligatory amino acid exchanger, Na+ depedant manner. Alaine is the preeferred susbstrate.

467. Transport of Trans-4-Hydroxy-L-Proline
   Trans-4-Hydroxy-L-Proline [extracellular space] <=> Trans-4-Hydroxy-L-Proline [mitochondrion]

468. L-Alanine/Glutamine Reversible Antiport
   L-Alanine [extracellular space] + L-Glutamine [cytosol] <=> L-Alanine [cytosol] + L-Glutamine [extracellular space]
   Genes: SLC3A2 and SLC7A10
   Evidence: PMID 10734121, 10863037, 14770310

469. L-Alanine/Glycine Reversible Antiport
   L-Alanine [extracellular space] + Glycine [cytosol] <=> L-Alanine [cytosol] + Glycine [extracellular space]
   Genes: SLC7A10 and SLC3A2
   Evidence: PMID 10734121, 10863037, 14770310

470. Alanine Transport (Na, H Coupled)
   H+ [cytosol] + 2 Sodium [extracellular space] + L-Alanine [extracellular space] <=> H+ [extracellular space] + 2 Sodium [cytosol] + L-Alanine [cytosol]
   Genes: SLC38A5 or SLC38A3
   Evidence: PMID 10823827, 12845534
   Note: SAB based om PMID 10823827

471. L-Alanine/L-Asparagine Na-Dependent Exchange (Asn-L In)
   Sodium [extracellular space] + L-Alanine [cytosol] + L-Asparagine [extracellular space] => Sodium [cytosol] + L-Alanine [extracellular space] + L-Asparagine [cytosol]
   Genes: SLC1A5
   Evidence: PMID 14530974
   Note: SAB  see Kanai and Hediger 2004 (2003), PMID 14530974

472. L-Alanine/L-Asparagine Na-Dependent Exchange (Ala-L In)
   Sodium [extracellular space] + L-Alanine [extracellular space] + L-Asparagine [cytosol] => Sodium [cytosol] + L-Alanine [cytosol] + L-Asparagine [extracellular space]
   Genes: SLC1A5
   Evidence: PMID 14530974
   Note: SAB  see Kanai and Hediger 2004 (2003), PMID 14530974

473. L-Alanine/L-Cysteine Na-Dependent Exchange (Cys-L In)
   Sodium [extracellular space] + L-Alanine [cytosol] + L-Cysteine [extracellular space] => Sodium [cytosol] + L-Alanine [extracellular space] + L-Cysteine [cytosol]
   Genes: SLC1A4 or SLC1A5
   Evidence: PMID 14530974
   Note: SAB  see Kanai and Hediger 2004 (2003), PMID 14530974

474. L-Alanine/L-Cysteine Na-Dependent Exchange (Ala-L In)
   Sodium [extracellular space] + L-Alanine [extracellular space] + L-Cysteine [cytosol] => Sodium [cytosol] + L-Alanine [cytosol] + L-Cysteine [extracellular space]
   Genes: SLC1A4 or SLC1A5
   Evidence: PMID 14530974
   Note: SAB  see Kanai and Hediger 2004 (2003), PMID 14530974

475. L-Alanine/L-Glutamine Na-Dependent Exchange (Gln-L In)
   Sodium [extracellular space] + L-Alanine [cytosol] + L-Glutamine [extracellular space] => Sodium [cytosol] + L-Alanine [extracellular space] + L-Glutamine [cytosol]
   Genes: SLC1A5
   Evidence: PMID 14530974
   Note: SAB  see Kanai and Hediger 2004 (2003), PMID 14530974

476. L-Alanine/L-Glutamine Na-Dependent Exchange (Ala-L In)
   Sodium [extracellular space] + L-Alanine [extracellular space] + L-Glutamine [cytosol] => Sodium [cytosol] + L-Alanine [cytosol] + L-Glutamine [extracellular space]
   Genes: SLC1A5
   Evidence: PMID 14530974
   Note: SAB  see Kanai and Hediger 2004 (2003), PMID 14530974

477. L-Alanine/L-Serine Na-Dependent Exchange (Ser-L In)
   Sodium [extracellular space] + L-Alanine [cytosol] + L-Serine [extracellular space] => Sodium [cytosol] + L-Alanine [extracellular space] + L-Serine [cytosol]
   Genes: SLC1A4 or SLC1A5
   Evidence: PMID 14530974
   Note: SAB  see Kanai and Hediger 2004 (2003), PMID 14530974

478. L-Alanine/L-Serine Na-Dependent Exchange (Ala-L In)
   Sodium [extracellular space] + L-Alanine [extracellular space] + L-Serine [cytosol] => Sodium [cytosol] + L-Alanine [cytosol] + L-Serine [extracellular space]
   Genes: SLC1A4 or SLC1A5
   Evidence: PMID 14530974
   Note: SAB  see Kanai and Hediger 2004 (2003), PMID 14530974

479. L-Alanine/L-Threonine Na-Dependent Exchange (Thr-L In)
   Sodium [extracellular space] + L-Alanine [cytosol] + L-Threonine [extracellular space] => Sodium [cytosol] + L-Alanine [extracellular space] + L-Threonine [cytosol]
   Genes: SLC1A4 or SLC1A5
   Evidence: PMID 14530974
   Note: SAB  see Kanai and Hediger 2004 (2003), PMID 14530974

480. Alanine-Sodium Symporter
   Sodium [extracellular space] + L-Alanine [extracellular space] => Sodium [cytosol] + L-Alanine [cytosol]
   Genes: SLC38A2 or SLC7A2 or SLC6A14 or SLC7A1 or SLC38A1 or SLC38A4 or SLC7A3 or (SLC6A19 and CLTRN) or (SLC6A19 and ACE2)
   Evidence: PMID 10747860, 10891391, 10930503, 11325958, 11342143, 11414754, 11591158, 11891586, 12049641, 1348489, 14770310, 7534987, 8954799
   Note: tv Mendz pg. 201 Reversibility is unclear.

481. Amino Acid-Polyamine-Organocation (Apc) Tcdb:2.A.3.8.1
   L-Alanine [extracellular space] + L-Serine [cytosol] <=> L-Alanine [cytosol] + L-Serine [extracellular space]
   Genes: SLC7A5
   Evidence: PMID 14770309, 14770310

482. Amino Acid-Polyamine-Organocation (Apc) Tcdb:2.A.3.8.1
   L-Alanine [extracellular space] + L-Methionine [cytosol] <=> L-Alanine [cytosol] + L-Methionine [extracellular space]
   Genes: SLC7A5
   Evidence: PMID 14770309, 14770310

483. Amino Acid-Polyamine-Organocation (Apc) Tcdb:2.A.3.8.1
   L-Alanine [extracellular space] + L-Tryptophan [cytosol] <=> L-Alanine [cytosol] + L-Tryptophan [extracellular space]
   Genes: SLC7A5
   Evidence: PMID 14770309, 14770310

484. Amino Acid-Polyamine-Organocation (Apc) Tcdb:2.A.3.8.1
   L-Alanine [extracellular space] + L-Phenylalanine [cytosol] <=> L-Alanine [cytosol] + L-Phenylalanine [extracellular space]
   Genes: SLC7A5
   Evidence: PMID 14770309, 14770310

485. Amino Acid-Polyamine-Organocation (Apc) Tcdb:2.A.3.8.1
   L-Alanine [extracellular space] + L-Tyrosine [cytosol] <=> L-Alanine [cytosol] + L-Tyrosine [extracellular space]
   Genes: SLC7A5
   Evidence: PMID 14770309, 14770310

486. Amino Acid-Polyamine-Organocation (Apc) Tcdb:2.A.3.8.1
   L-Alanine [extracellular space] + L-Cysteine [cytosol] <=> L-Alanine [cytosol] + L-Cysteine [extracellular space]
   Genes: SLC7A5
   Evidence: PMID 14770309, 14770310

487. Amino Acid-Polyamine-Organocation (Apc) Tcdb:2.A.3.8.1
   L-Alanine [extracellular space] + L-Leucine [cytosol] <=> L-Alanine [cytosol] + L-Leucine [extracellular space]
   Genes: SLC7A5
   Evidence: PMID 14770309, 14770310

488. Amino Acid-Polyamine-Organocation (Apc) Tcdb:2.A.3.8.1
   L-Alanine [extracellular space] + L-Proline [cytosol] <=> L-Alanine [cytosol] + L-Proline [extracellular space]
   Genes: SLC7A5
   Evidence: PMID 14770309, 14770310

489. Amino Acid-Polyamine-Organocation (Apc) Tcdb:2.A.3.8.1
   L-Alanine [extracellular space] + L-Asparagine [cytosol] <=> L-Alanine [cytosol] + L-Asparagine [extracellular space]
   Genes: SLC7A5
   Evidence: PMID 14770309, 14770310

490. Amino Acid-Polyamine-Organocation (Apc) Tcdb:2.A.3.8.1
   L-Alanine [extracellular space] + L-Valine [cytosol] <=> L-Alanine [cytosol] + L-Valine [extracellular space]
   Genes: SLC7A5
   Evidence: PMID 14770309, 14770310

491. Amino Acid-Polyamine-Organocation (Apc) Tcdb:2.A.3.8.1
   L-Alanine [extracellular space] + L-Threonine [cytosol] <=> L-Alanine [cytosol] + L-Threonine [extracellular space]
   Genes: SLC7A5
   Evidence: PMID 14770309, 14770310

492. Amino Acid-Polyamine-Organocation (Apc) Tcdb:2.A.3.8.1
   L-Alanine [extracellular space] + L-Homoserine [cytosol] <=> L-Alanine [cytosol] + L-Homoserine [extracellular space]
   Genes: SLC7A5
   Evidence: PMID 14770309, 14770310

493. Amino Acid-Polyamine-Organocation (Apc) Tcdb:2.A.3.8.1
   L-Alanine [extracellular space] + L-Isoleucine [cytosol] <=> L-Alanine [cytosol] + L-Isoleucine [extracellular space]
   Genes: SLC7A5
   Evidence: PMID 14770309, 14770310

494. Y+Lat2 Utilized Transport
   Sodium [extracellular space] + L-Alanine [cytosol] + Glycine [extracellular space] => Sodium [cytosol] + L-Alanine [extracellular space] + Glycine [cytosol]
   Genes: SLC7A6
   Evidence: PMID 14770309, 14770310

495. L-Alanine/L-Threonine Na-Dependent Exchange (Ala-L In)
   Sodium [extracellular space] + L-Alanine [extracellular space] + L-Threonine [cytosol] => Sodium [cytosol] + L-Alanine [cytosol] + L-Threonine [extracellular space]
   Genes: SLC1A4 or SLC1A5
   Evidence: PMID 14530974
   Note: SAB  see Kanai and Hediger 2004 (2003), PMID 14530974

496. Y+Lat2 Utilized Transport
   Sodium [extracellular space] + L-Alanine [cytosol] + L-Methionine [extracellular space] => Sodium [cytosol] + L-Alanine [extracellular space] + L-Methionine [cytosol]
   Genes: SLC7A6
   Evidence: PMID 14770309, 14770310

497. Y+Lat2 Utilized Transport
   Sodium [extracellular space] + L-Alanine [extracellular space] + Glycine [cytosol] => Sodium [cytosol] + L-Alanine [cytosol] + Glycine [extracellular space]
   Genes: SLC7A6
   Evidence: PMID 14770309, 14770310

498. Y+Lat2 Utilized Transport
   Sodium [extracellular space] + L-Alanine [cytosol] + L-Tryptophan [extracellular space] => Sodium [cytosol] + L-Alanine [extracellular space] + L-Tryptophan [cytosol]
   Genes: SLC7A6
   Evidence: PMID 14770309, 14770310

499. Y+Lat2 Utilized Transport
   Sodium [extracellular space] + L-Alanine [extracellular space] + L-Methionine [cytosol] => Sodium [cytosol] + L-Alanine [cytosol] + L-Methionine [extracellular space]
   Genes: SLC7A6
   Evidence: PMID 14770309, 14770310

500. Y+Lat2 Utilized Transport
   Sodium [extracellular space] + L-Alanine [cytosol] + L-Phenylalanine [extracellular space] => Sodium [cytosol] + L-Alanine [extracellular space] + L-Phenylalanine [cytosol]
   Genes: SLC7A6
   Evidence: PMID 14770309, 14770310

501. Y+Lat2 Utilized Transport
   Sodium [extracellular space] + L-Alanine [extracellular space] + L-Tryptophan [cytosol] => Sodium [cytosol] + L-Alanine [cytosol] + L-Tryptophan [extracellular space]
   Genes: SLC7A6
   Evidence: PMID 14770309, 14770310

502. Y+Lat2 Utilized Transport
   Sodium [extracellular space] + L-Alanine [cytosol] + L-Tyrosine [extracellular space] => Sodium [cytosol] + L-Alanine [extracellular space] + L-Tyrosine [cytosol]
   Genes: SLC7A6
   Evidence: PMID 14770309, 14770310

503. Y+Lat2 Utilized Transport
   Sodium [extracellular space] + L-Alanine [extracellular space] + L-Phenylalanine [cytosol] => Sodium [cytosol] + L-Alanine [cytosol] + L-Phenylalanine [extracellular space]
   Genes: SLC7A6
   Evidence: PMID 14770309, 14770310

504. Y+Lat2 Utilized Transport
   Sodium [extracellular space] + L-Alanine [cytosol] + L-Leucine [extracellular space] => Sodium [cytosol] + L-Alanine [extracellular space] + L-Leucine [cytosol]
   Genes: SLC7A6
   Evidence: PMID 14770309, 14770310

505. Y+Lat2 Utilized Transport
   Sodium [extracellular space] + L-Alanine [extracellular space] + L-Tyrosine [cytosol] => Sodium [cytosol] + L-Alanine [cytosol] + L-Tyrosine [extracellular space]
   Genes: SLC7A6
   Evidence: PMID 14770309, 14770310

506. Y+Lat2 Utilized Transport
   Sodium [extracellular space] + L-Alanine [cytosol] + L-Proline [extracellular space] => Sodium [cytosol] + L-Alanine [extracellular space] + L-Proline [cytosol]
   Genes: SLC7A6
   Evidence: PMID 14770309, 14770310

507. Y+Lat2 Utilized Transport
   Sodium [extracellular space] + L-Alanine [extracellular space] + L-Leucine [cytosol] => Sodium [cytosol] + L-Alanine [cytosol] + L-Leucine [extracellular space]
   Genes: SLC7A6
   Evidence: PMID 14770309, 14770310

508. Y+Lat2 Utilized Transport
   Sodium [extracellular space] + L-Alanine [cytosol] + L-Valine [extracellular space] => Sodium [cytosol] + L-Alanine [extracellular space] + L-Valine [cytosol]
   Genes: SLC7A6
   Evidence: PMID 14770309, 14770310

509. Y+Lat2 Utilized Transport
   Sodium [extracellular space] + L-Alanine [extracellular space] + L-Proline [cytosol] => Sodium [cytosol] + L-Alanine [cytosol] + L-Proline [extracellular space]
   Genes: SLC7A6
   Evidence: PMID 14770309, 14770310

510. Y+Lat2 Utilized Transport
   Sodium [extracellular space] + L-Alanine [cytosol] + L-Homoserine [extracellular space] => Sodium [cytosol] + L-Alanine [extracellular space] + L-Homoserine [cytosol]
   Genes: SLC7A6
   Evidence: PMID 14770309, 14770310

511. Y+Lat2 Utilized Transport
   Sodium [extracellular space] + L-Alanine [extracellular space] + L-Valine [cytosol] => Sodium [cytosol] + L-Alanine [cytosol] + L-Valine [extracellular space]
   Genes: SLC7A6
   Evidence: PMID 14770309, 14770310

512. Y+Lat2 Utilized Transport
   Sodium [extracellular space] + L-Alanine [cytosol] + L-Isoleucine [extracellular space] => Sodium [cytosol] + L-Alanine [extracellular space] + L-Isoleucine [cytosol]
   Genes: SLC7A6
   Evidence: PMID 14770309, 14770310

513. Y+Lat2 Utilized Transport
   Sodium [extracellular space] + L-Alanine [extracellular space] + L-Homoserine [cytosol] => Sodium [cytosol] + L-Alanine [cytosol] + L-Homoserine [extracellular space]
   Genes: SLC7A6
   Evidence: PMID 14770309, 14770310

514. Amino Acid-Polyamine-Organocation (Apc) Tcdb:2.A.3.8.15
   L-Alanine [cytosol] + L-Lysine [extracellular space] => L-Alanine [extracellular space] + L-Lysine [cytosol]
   Genes: SLC7A9
   Evidence: PMID 14770309, 14770310

515. Y+Lat2 Utilized Transport
   Sodium [extracellular space] + L-Alanine [extracellular space] + L-Isoleucine [cytosol] => Sodium [cytosol] + L-Alanine [cytosol] + L-Isoleucine [extracellular space]
   Genes: SLC7A6
   Evidence: PMID 14770309, 14770310

516. Amino Acid-Polyamine-Organocation (Apc) Tcdb:2.A.3.8.15
   L-Alanine [cytosol] + L-Arginine [extracellular space] => L-Alanine [extracellular space] + L-Arginine [cytosol]
   Genes: SLC7A9
   Evidence: PMID 14770309, 14770310

517. Y+Lat2 Utilized Transport
   Sodium [extracellular space] + L-Alanine [extracellular space] + L-Lysine [cytosol] => Sodium [cytosol] + L-Alanine [cytosol] + L-Lysine [extracellular space]
   Genes: SLC7A6
   Evidence: PMID 14770309, 14770310

518. Amino Acid-Polyamine-Organocation (Apc) Tcdb:2.A.3.8.15
   L-Alanine [cytosol] + L-Histidine [extracellular space] => L-Alanine [extracellular space] + L-Histidine [cytosol]
   Genes: SLC7A9
   Evidence: PMID 14770309, 14770310

519. Y+Lat2 Utilized Transport
   Sodium [extracellular space] + L-Alanine [extracellular space] + L-Arginine [cytosol] => Sodium [cytosol] + L-Alanine [cytosol] + L-Arginine [extracellular space]
   Genes: SLC7A6
   Evidence: PMID 14770309, 14770310

520. Amino Acid-Polyamine-Organocation (Apc) Tcdb:2.A.3.8.15
   L-Alanine [cytosol] + L-Citrulline [extracellular space] => L-Alanine [extracellular space] + L-Citrulline [cytosol]
   Genes: SLC7A9
   Evidence: PMID 14770309, 14770310

521. Y+Lat2 Utilized Transport
   Sodium [extracellular space] + Ornithine [cytosol] + L-Alanine [extracellular space] => Sodium [cytosol] + L-Alanine [cytosol] + Ornithine [extracellular space]
   Genes: SLC7A6
   Evidence: PMID 14770309, 14770310

522. Hydrolysis of Alanylalanine
   H2O + D-Alanyl-D-Alanine <=> 2 L-Alanine  (cytosol)
   Genes: CNDP1 or CNDP2
   Evidence: PMID 6993048, 4919261, 20178671, 12473676
   Note: Dipeptides and tripeptides enter the brush border of the intestinal mucosal cells, where they are hydrolyzed to free amino acids, which are then transported into hepatic portal vein. Peptides entering by transcellular or paracellular mechanisms elicit allergic reactions to food (Robert K. Murray, David A. Bender, Kathleen M. Botham, Peter J. kennelly, Victor W. Rodwell, P. Anthony Weil (2009) 28th edition, Harpers illustrated biochemistry,Mc Graw Hill, page 462). formation and hydrolysis of diglycine is a reversible process (David L. Nelson, Michael M. Cox, Lehniniger principles of biochemistr

523. Transport of L-Cystine in Exchange of L-Alanine by B0, +At Transporter
   L-Alanine [cytosol] + L-Cystine [extracellular space] => L-Alanine [extracellular space] + L-Cystine [cytosol]
   Genes: SLC7A9 and SLC3A1
   Evidence: PMID 10958334, 19184091, 18195088, 11546643
   Note: sodium independant antiport transport system, exchanges di-basic amino acids into the cells and neutral amino acids out of the cell. Located on the apical surfaces of transporting epithelia. Cellular localization being small intestine, kidney (proximal tubule), lung, placenta, brain and thymus. Requires the heterodimerization with rBAT glycoprotein. (PMID: 10958334).

524. Y+Lat2 Utilized Transport
   Sodium [extracellular space] + L-Alanine [extracellular space] + L-Histidine [cytosol] => Sodium [cytosol] + L-Alanine [cytosol] + L-Histidine [extracellular space]
   Genes: SLC7A6
   Evidence: PMID 14770309, 14770310

525. Antiport of L-Ornithine and L-Alanine by B0, +At Transporter
   L-Alanine [cytosol] + Ornithine [extracellular space] => Ornithine [cytosol] + L-Alanine [extracellular space]
   Genes: SLC7A9 and SLC3A1
   Evidence: PMID 10958334, 19184091, 18195088, 11546643
   Note: sodium independant antiport transport system, exchanges di-basic amino acids into the cells and neutral amino acids out of the cell. Located on the apical surfaces of transporting epithelia. Cellular localization being small intestine, kidney (proximal tubule), lung, placenta, brain and thymus. Requires the heterodimerization with rBAT glycoprotein. (PMID: 10958334).

526. Y+Lat2 Utilized Transport
   Sodium [extracellular space] + L-Alanine [extracellular space] + L-Citrulline [cytosol] => Sodium [cytosol] + L-Alanine [cytosol] + L-Citrulline [extracellular space]
   Genes: SLC7A6
   Evidence: PMID 14770309, 14770310

527. Transport of Alanine via Pat4
   L-Alanine [extracellular space] <=> L-Alanine [cytosol]
   Genes: SLC36A4

528. L-Alanine Reversible Transport via Proton Symport
   H+ [extracellular space] + L-Alanine [extracellular space] <=> H+ [cytosol] + L-Alanine [cytosol]
   Genes: SLC36A2 or SLC36A1
   Evidence: PMID 11390972, 11959859

529. Amino Acid-Polyamine-Organocation (Apc) Tcdb:2.A.3.3.2
   L-Citrulline [cytosol] <=> L-Citrulline [extracellular space]
   Genes: SLC7A2
   Evidence: PMID 10049700, 10072483, 10391915, 10574970, 11004451, 11311135, 11389679, 11557028, 11564694, 11742812, 11827462, 12117417, 12824232, 12883891, 14574404, 14770310, 15465786, 16082501, 16288981, 17466261, 1904693, 4424190, 6432599, 7690540, 7718542, 9751058, 9759917, 9868191

530. Amino Acid-Polyamine-Organocation (Apc) Tcdb:2.A.3.8.15
   L-Citrulline [cytosol] + Ornithine [extracellular space] <=> Ornithine [cytosol] + L-Citrulline [extracellular space]
   Genes: SLC7A9
   Evidence: PMID 14770309, 14770310

531. Y+Lat2 Utilized Transport
   L-Lysine [extracellular space] + L-Citrulline [cytosol] <=> L-Lysine [cytosol] + L-Citrulline [extracellular space]
   Genes: SLC7A6
   Evidence: PMID 14770309, 14770310

532. Y+Lat2 Utilized Transport
   L-Arginine [extracellular space] + L-Citrulline [cytosol] <=> L-Arginine [cytosol] + L-Citrulline [extracellular space]
   Genes: SLC7A6
   Evidence: PMID 14770309, 14770310

533. Y+Lat2 Utilized Transport
   L-Arginine [extracellular space] + L-Histidine [cytosol] <=> L-Arginine [cytosol] + L-Histidine [extracellular space]
   Genes: SLC7A6
   Evidence: PMID 14770309, 14770310

534. Y+Lat2 Utilized Transport
   Sodium [extracellular space] + Glycine [extracellular space] + L-Arginine [cytosol] => Sodium [cytosol] + Glycine [cytosol] + L-Arginine [extracellular space]
   Genes: SLC7A6
   Evidence: PMID 14770309, 14770310

535. Arginine/Lysine Exchanger (Arg In)
   L-Lysine [cytosol] + L-Arginine [extracellular space] => L-Lysine [extracellular space] + L-Arginine [cytosol]
   Genes: SLC7A6 and SLC3A2
   Evidence: PMID 14770310
   Note: SAB  see PMID 14770310

536. Y+Lat2 Utilized Transport
   Sodium [extracellular space] + L-Glutamine [extracellular space] + L-Arginine [cytosol] => Sodium [cytosol] + L-Glutamine [cytosol] + L-Arginine [extracellular space]
   Genes: SLC7A6
   Evidence: PMID 14770309, 14770310

537. L-Arginine Transport in via Sodium Symport
   Sodium [extracellular space] + L-Arginine [extracellular space] => Sodium [cytosol] + L-Arginine [cytosol]
   Genes: SLC6A14
   Evidence: PMID 11133652, 12719981

538. Y+Lat2 Utilized Transport
   Sodium [extracellular space] + L-Serine [extracellular space] + L-Arginine [cytosol] => Sodium [cytosol] + L-Serine [cytosol] + L-Arginine [extracellular space]
   Genes: SLC7A6
   Evidence: PMID 14770309, 14770310

539. Amino Acid-Polyamine-Organocation (Apc) Tcdb:2.A.3.8.15
   Glycine [cytosol] + L-Arginine [extracellular space] => Glycine [extracellular space] + L-Arginine [cytosol]
   Genes: SLC7A9
   Evidence: PMID 14770309, 14770310

540. Y+Lat2 Utilized Transport
   Sodium [extracellular space] + L-Arginine [cytosol] + L-Methionine [extracellular space] => Sodium [cytosol] + L-Arginine [extracellular space] + L-Methionine [cytosol]
   Genes: SLC7A6
   Evidence: PMID 14770309, 14770310

541. Amino Acid-Polyamine-Organocation (Apc) Tcdb:2.A.3.8.15
   L-Glutamine [cytosol] + L-Arginine [extracellular space] => L-Glutamine [extracellular space] + L-Arginine [cytosol]
   Genes: SLC7A9
   Evidence: PMID 14770309, 14770310

542. Y+Lat2 Utilized Transport
   Sodium [extracellular space] + L-Arginine [cytosol] + L-Tryptophan [extracellular space] => Sodium [cytosol] + L-Arginine [extracellular space] + L-Tryptophan [cytosol]
   Genes: SLC7A6
   Evidence: PMID 14770309, 14770310

543. Amino Acid-Polyamine-Organocation (Apc) Tcdb:2.A.3.8.15
   L-Serine [cytosol] + L-Arginine [extracellular space] => L-Serine [extracellular space] + L-Arginine [cytosol]
   Genes: SLC7A9
   Evidence: PMID 14770309, 14770310

544. Y+Lat2 Utilized Transport
   Sodium [extracellular space] + L-Arginine [cytosol] + L-Phenylalanine [extracellular space] => Sodium [cytosol] + L-Arginine [extracellular space] + L-Phenylalanine [cytosol]
   Genes: SLC7A6
   Evidence: PMID 14770309, 14770310

545. Amino Acid-Polyamine-Organocation (Apc) Tcdb:2.A.3.8.15
   L-Arginine [extracellular space] + L-Methionine [cytosol] => L-Arginine [cytosol] + L-Methionine [extracellular space]
   Genes: SLC7A9
   Evidence: PMID 14770309, 14770310

546. Y+Lat2 Utilized Transport
   Sodium [extracellular space] + L-Arginine [cytosol] + L-Tyrosine [extracellular space] => Sodium [cytosol] + L-Arginine [extracellular space] + L-Tyrosine [cytosol]
   Genes: SLC7A6
   Evidence: PMID 14770309, 14770310

547. Amino Acid-Polyamine-Organocation (Apc) Tcdb:2.A.3.8.15
   L-Arginine [extracellular space] + L-Tryptophan [cytosol] => L-Arginine [cytosol] + L-Tryptophan [extracellular space]
   Genes: SLC7A9
   Evidence: PMID 14770309, 14770310

548. Y+Lat2 Utilized Transport
   Sodium [extracellular space] + L-Cysteine [extracellular space] + L-Arginine [cytosol] => Sodium [cytosol] + L-Cysteine [cytosol] + L-Arginine [extracellular space]
   Genes: SLC7A6
   Evidence: PMID 14770309, 14770310

549. Amino Acid-Polyamine-Organocation (Apc) Tcdb:2.A.3.8.15
   L-Arginine [extracellular space] + L-Phenylalanine [cytosol] => L-Arginine [cytosol] + L-Phenylalanine [extracellular space]
   Genes: SLC7A9
   Evidence: PMID 14770309, 14770310

550. Y+Lat2 Utilized Transport
   Sodium [extracellular space] + L-Arginine [cytosol] + L-Leucine [extracellular space] => Sodium [cytosol] + L-Arginine [extracellular space] + L-Leucine [cytosol]
   Genes: SLC7A6
   Evidence: PMID 14770309, 14770310

551. Amino Acid-Polyamine-Organocation (Apc) Tcdb:2.A.3.8.15
   L-Arginine [extracellular space] + L-Tyrosine [cytosol] => L-Arginine [cytosol] + L-Tyrosine [extracellular space]
   Genes: SLC7A9
   Evidence: PMID 14770309, 14770310

552. Y+Lat2 Utilized Transport
   Sodium [extracellular space] + L-Arginine [cytosol] + L-Proline [extracellular space] => Sodium [cytosol] + L-Arginine [extracellular space] + L-Proline [cytosol]
   Genes: SLC7A6
   Evidence: PMID 14770309, 14770310

553. Amino Acid-Polyamine-Organocation (Apc) Tcdb:2.A.3.8.15
   L-Cysteine [cytosol] + L-Arginine [extracellular space] => L-Cysteine [extracellular space] + L-Arginine [cytosol]
   Genes: SLC7A9
   Evidence: PMID 14770309, 14770310

554. Y+Lat2 Utilized Transport
   Sodium [extracellular space] + L-Asparagine [extracellular space] + L-Arginine [cytosol] => Sodium [cytosol] + L-Asparagine [cytosol] + L-Arginine [extracellular space]
   Genes: SLC7A6
   Evidence: PMID 14770309, 14770310

555. Amino Acid-Polyamine-Organocation (Apc) Tcdb:2.A.3.8.15
   L-Arginine [extracellular space] + L-Leucine [cytosol] => L-Arginine [cytosol] + L-Leucine [extracellular space]
   Genes: SLC7A9
   Evidence: PMID 14770309, 14770310

556. Y+Lat2 Utilized Transport
   Sodium [extracellular space] + L-Arginine [cytosol] + L-Valine [extracellular space] => Sodium [cytosol] + L-Arginine [extracellular space] + L-Valine [cytosol]
   Genes: SLC7A6
   Evidence: PMID 14770309, 14770310

557. Amino Acid-Polyamine-Organocation (Apc) Tcdb:2.A.3.8.15
   L-Arginine [extracellular space] + L-Proline [cytosol] => L-Arginine [cytosol] + L-Proline [extracellular space]
   Genes: SLC7A9
   Evidence: PMID 14770309, 14770310

558. Y+Lat2 Utilized Transport
   Sodium [extracellular space] + L-Threonine [extracellular space] + L-Arginine [cytosol] => Sodium [cytosol] + L-Threonine [cytosol] + L-Arginine [extracellular space]
   Genes: SLC7A6
   Evidence: PMID 14770309, 14770310

559. Amino Acid-Polyamine-Organocation (Apc) Tcdb:2.A.3.8.15
   L-Asparagine [cytosol] + L-Arginine [extracellular space] => L-Asparagine [extracellular space] + L-Arginine [cytosol]
   Genes: SLC7A9
   Evidence: PMID 14770309, 14770310

560. Y+Lat2 Utilized Transport
   Sodium [extracellular space] + L-Arginine [cytosol] + L-Homoserine [extracellular space] => Sodium [cytosol] + L-Arginine [extracellular space] + L-Homoserine [cytosol]
   Genes: SLC7A6
   Evidence: PMID 14770309, 14770310

561. Amino Acid-Polyamine-Organocation (Apc) Tcdb:2.A.3.8.15
   L-Arginine [extracellular space] + L-Valine [cytosol] => L-Arginine [cytosol] + L-Valine [extracellular space]
   Genes: SLC7A9
   Evidence: PMID 14770309, 14770310

562. Y+Lat2 Utilized Transport
   Sodium [extracellular space] + L-Arginine [cytosol] + L-Isoleucine [extracellular space] => Sodium [cytosol] + L-Arginine [extracellular space] + L-Isoleucine [cytosol]
   Genes: SLC7A6
   Evidence: PMID 14770309, 14770310

563. Amino Acid-Polyamine-Organocation (Apc) Tcdb:2.A.3.8.15
   L-Threonine [cytosol] + L-Arginine [extracellular space] => L-Threonine [extracellular space] + L-Arginine [cytosol]
   Genes: SLC7A9
   Evidence: PMID 14770309, 14770310

564. Transport of Alanine by Y+Lat1 Or Y+Lat2 with Symporter of H
   H+ [extracellular space] + L-Alanine [extracellular space] + L-Arginine [cytosol] => H+ [cytosol] + L-Alanine [cytosol] + L-Arginine [extracellular space]
   Genes: (SLC3A2 and SLC7A6) or (SLC7A7 and SLC3A2)
   Evidence: PMID 11546643, 18195088
   Note: y+LAT1 and y+LAT2 transporters requires CD98 for sequesterization to the plasma membrane. Acts as an amino acid exchanger, with influx of neutral aminoa acids and efflux of cationic amino acid, requires Na+ for optimal activity. Can also operate with H+ in absence of Na+ (PMID: 11546643).

565. Amino Acid-Polyamine-Organocation (Apc) Tcdb:2.A.3.8.15
   L-Arginine [extracellular space] + L-Homoserine [cytosol] => L-Arginine [cytosol] + L-Homoserine [extracellular space]
   Genes: SLC7A9
   Evidence: PMID 14770309, 14770310

566. Transport of Glutamine by Y+Lat1 Or Y+Lat2 with Symporter of H
   H+ [extracellular space] + L-Glutamine [extracellular space] + L-Arginine [cytosol] => H+ [cytosol] + L-Glutamine [cytosol] + L-Arginine [extracellular space]
   Genes: (SLC3A2 and SLC7A6) or (SLC7A7 and SLC3A2)
   Evidence: PMID 11546643, 18195088
   Note: y+LAT1 and y+LAT2 transporters requires CD98 for sequesterization to the plasma membrane. Acts as an amino acid exchanger, with influx of neutral aminoa acids and efflux of cationic amino acid, requires Na+ for optimal activity. Can also operate with H+ in absence of Na+ (PMID: 11546643).